One subsystem of ARA (lmarmiesse/TIMViz), a genome-scale metabolic model of Arabidopsis thaliana: 5 reactions and 11 genes.

reaction | equation | compartment | EC | gene rule | PMID
N-ACETYLTRANSFER-RXN | acetyl-CoA + L-glutamate => H+ + CoA + N-acetyl-L-glutamate | cytosol | 2.3.1.1 | AT2G37500 or GQT-2691 or GQT-851 or NAGS1 [AT2G22910] or NAGS2 [AT4G37670] or AT2G37500 or GQT-2691 or GQT-851 or NAGS1 [AT2G22910] or NAGS2 [AT4G37670] | -
ACETYLGLUTKIN-RXN | N-acetyl-L-glutamate + ATP => N-acetylglutamyl-phosphate + ADP | cytosol | 2.7.2.8 | NAGK [AT3G57560] or NAGK [AT3G57560] | -
N-ACETYLGLUTPREDUCT-RXN | H+ + N-acetylglutamyl-phosphate + NADPH => N-acetyl-L-glutamate 5-semialdehyde + pI + NADP+ | cytosol | 1.2.1.38 | AT2G19940 or GQT-2201 or AT2G19940 or GQT-2201 | -
ACETYLORNTRANSAM-RXN | L-glutamate + N-acetyl-L-glutamate 5-semialdehyde => 2-oxoglutarate + N-acetyl-L-ornithine | cytosol | 2.6.1.11 | WIN1 [AT1G80600] or WIN1 [AT1G80600] | -
ACETYLORNDEACET-RXN | H2O + N-acetyl-L-ornithine => acetate + L-ornithine | cytosol | 3.5.1.16 | AT4G17830 or GQT-1022 | -

Subsystem: ornithine biosynthesis